Sulfur cycle - Arcanobacterium haemolyticum
KEGG pathway ahe01320
Organism: Arcanobacterium haemolyticum (Prokaryotes > Bacteria > Actinomycetota > Arcanobacterium)
Derived from the reference map by orthology, which does not show that the pathway is active here.
Class: Pathway map

[Reactions]
- Hydrogen sulfide => L-Cysteine. O-Acetyl-L-serine + Hydrogen sulfide <=> L-Cysteine + Acetate (R00897, EC 2.5.1.47). Catalysed by cysteine synthase: Arch_0477.

[Modules complete in this genome]
- Cysteine biosynthesis, serine => cysteine (M00021)
